Terpenoid backbone biosynthesis in Bacteroides sp. UBA7116 & UBA7052 (metagenomic species pangenome msp_0438)
Subsystem of Gut microbiome atlas model msp_0438, a genome-scale metabolic model of Bacteroides sp. UBA7116 & UBA7052 (metagenomic species pangenome msp_0438). It holds 16 reactions.
The model file names no subsystems; reactions are grouped by the subsystem or pathway that their identifiers have in BiGG, VMH, KEGG or MetaCyc, so a group may be only a fragment of its pathway.

reaction | equation | compartment | EC | gene rule | PMID
rxn01500: (R)-Mevalonate:NAD+ oxidoreductase (CoA-acetylating) | 2 NAD + CoA + Mevalonic acid ⇌ 2 NADH + 2 H+ + HMG-CoA | cytosol | 1.1.1.88 | - | -
rxn02322: ATP:(R)-5-phosphomevalonate phosphotransferase | ATP + 5-phosphomevalonate ⇌ ADP + 5-diphosphomevalonate | cytosol | 2.7.4.2 | - | -
rxn00829: ATP:(R)-5-diphosphomevalonate carboxy-lyase (dehydrating) | ATP + 5-diphosphomevalonate → ADP + Phosphate + CO2 + Isopentenyldiphosphate | cytosol | 4.1.1.33 | - | -
rxn00830: Isopentenyl-diphosphate delta3-delta2-isomerase | Isopentenyldiphosphate ⇌ DMAPP | cytosol | 5.3.3.2 | - | -
rxn01213: Dimethylallyl-diphosphate:isopentenyl-diphosphate | Isopentenyldiphosphate + DMAPP → PPi + Geranyldiphosphate | cytosol | 2.5.1.1, 2.5.1.10, 2.5.1.29 | - | -
rxn01466: Geranyl-diphosphate:isopentenyl-diphosphate geranyltrans-transferase | Isopentenyldiphosphate + Geranyldiphosphate → PPi + Farnesyldiphosphate | cytosol | 2.5.1.1, 2.5.1.10, 2.5.1.29 | - | -
rxn01486: trans,trans-Farnesyl-diphosphate:isopentenyl-diphosphate | Isopentenyldiphosphate + Farnesyldiphosphate → PPi + Geranylgeranyl diphosphate | cytosol | 2.5.1.29 | - | -
rxn13477: Hexaprenyl-pyrophosphate-synthase | 3 Isopentenyldiphosphate + Farnesyldiphosphate → 3 PPi + all-trans-Hexaprenyl diphosphate | cytosol | 2.5.1.83 | - | -
rxn04308: di-trans,poly-cis-Decaprenyl-diphosphate:isopentenyl-diphosphate | 7 Isopentenyldiphosphate + trans,trans,cis-Geranylgeranyl diphosphate → 7 PPi + Bactoprenyl diphosphate | cytosol | 2.5.1.31 | - | -
rxn03907: CTP: 2-C-Methyl-D-erythritol 4-phosphate cytidylyltransferase | CTP + 2-C-methyl-D-erythritol4-phosphate ⇌ PPi + 4--cytidine5-diphospho-2-C-methyl-D-erythritol | cytosol | 2.7.7.60 | - | -
rxn03908: ATP: 4-(Cytidine 5'-diphospho)-2-C-methyl-D-erythritol | ATP + 4--cytidine5-diphospho-2-C-methyl-D-erythritol ⇌ ADP + 2-phospho-4--cytidine5-diphospho-2-C-methyl-D-erythritol | cytosol | 2.7.1.148 | - | -
rxn03910: 2-Phospho-4-(cytidine 5'-diphospho)-2-C-methyl-D-erythritol | CMP + 2-C-methyl-D-erythritol2-4-cyclodiphosphate → 2-phospho-4--cytidine5-diphospho-2-C-methyl-D-erythritol | cytosol | 4.6.1.12 | - | -
rxn03958: 1-Deoxy-D-xylulose-5-phosphate isomeroreductase | NADP + 2-C-methyl-D-erythritol4-phosphate ⇌ NADPH + H+ + 1-deoxy-D-xylulose5-phosphate | cytosol | 1.1.1.267 | - | -
rxn14070: (E)-4-hydroxy-3-methylbut-2-en-1-yl-diphosphate:oxidized ferredoxinoxidoreductase (hydrating) | 2-C-methyl-D-erythritol2-4-cyclodiphosphate + 2 Reducedferredoxin ⇌ H2O + 1-Hydroxy-2-methyl-2-butenyl 4-diphosphate + 2 Oxidizedferredoxin | cytosol | 1.17.7.1 | - | -
rxn04113: isopentenyl-diphosphate:NAD(P)+ oxidoreductase | NADPH + H+ + 1-Hydroxy-2-methyl-2-butenyl 4-diphosphate → H2O + NADP + Isopentenyldiphosphate | cytosol | 1.17.1.2 | - | -
rxn08352: 1-hydroxy-2-methyl-2-(E)-butenyl 4-diphosphate reductase (dmpp) | NADH + H+ + 1-Hydroxy-2-methyl-2-butenyl 4-diphosphate → H2O + NAD + DMAPP | cytosol | 1.17.1.2 | - | -